Arginine and proline metabolism in Homo sapiens
Subsystem of ecModel_batch (SysBioChalmers/EnzymeConstrained_humanModels), a genome-scale metabolic model of Homo sapiens. It holds 121 reactions and 39 genes.

- arginine + H+ -> agmatine + CO2 in the mitochondria. HMR_4191 (EC 4.1.1.19), encoded by AZIN2.
- agmatine [mitochondria] + H2O [mitochondria] + 9.2593e-05 prot_Q9BSE5 [extracellular] -> putrescine [mitochondria] + urea [mitochondria]. (No1), encoded by AGMAT.
- 4-methylthio-2-oxobutanoic acid + glutamine + 2 H+ -> glutamate + methionine in the cytosol. HMR_8607, no gene assigned.
- CO2 [mitochondria] + H2O [mitochondria] + 6.6138e-11 prot_Q9Y2D0 [extracellular] -> H+ [mitochondria] + HCO3- [mitochondria]. (No1), encoded by CA5B.
- H+ [cytosol] + SAM [cytosol] + 1.0265e-06 prot_P17707 [extracellular] -> CO2 [cytosol] + S-adenosylmethioninamine [cytosol]. (No1), encoded by AMD1.
- putrescine [cytosol] + S-adenosylmethioninamine [cytosol] + 0.0001462 prot_P19623 [extracellular] -> 5-methylthioadenosine [cytosol] + H+ [cytosol] + spermidine [cytosol]. (No1), encoded by SRM.
- 5-methylthioadenosine [cytosol] + Pi [cytosol] + 4.7081e-05 prot_Q13126 [extracellular] -> adenine [cytosol] + methylthioribose-1p [cytosol]. (No1), encoded by MTAP.
- S-adenosylmethioninamine + spermidine -> pmet_HMR_4077 in the cytosol. (arm), encoded by SMS or SRM.
- pmet_HMR_4077 [cytosol] + 8.6806e-06 prot_P52788 [extracellular] -> 5-methylthioadenosine [cytosol] + H+ [cytosol] + spermine [cytosol]. (No1), encoded by SMS.
- 0.0001462 prot_P19623 [extracellular] + pmet_HMR_4077 [cytosol] -> 5-methylthioadenosine [cytosol] + H+ [cytosol] + spermine [cytosol]. (No2), encoded by SRM.
- acetyl-CoA + spermidine -> pmet_HMR_6938_REV in the cytosol. (reversible) (arm), encoded by SAT1 or SAT2.
- 3.1928e-05 prot_P21673 [extracellular] + pmet_HMR_6938_REV [cytosol] -> CoA [cytosol] + H+ [cytosol] + N1-acetylspermidine [cytosol]. (reversible) (No1), encoded by SAT1.
- CoA + H+ + N1-acetylspermidine -> pmet_HMR_6938 in the cytosol. (arm), encoded by SAT1 or SAT2.
- 4.9383e-06 prot_P21673 [extracellular] + pmet_HMR_6938 [cytosol] -> acetyl-CoA [cytosol] + spermidine [cytosol]. (No1), encoded by SAT1.
- acetyl-CoA + putrescine -> pmet_HMR_8603 in the cytosol. (arm), encoded by SAT1 or SAT2.
- 0.00032375 prot_P21673 [extracellular] + pmet_HMR_8603 [cytosol] -> CoA [cytosol] + H+ [cytosol] + N-acetylputrescine [cytosol]. (No1), encoded by SAT1.
- H2O + N-acetylputrescine + O2 -> pmet_HMR_8604 in the cytosol. (arm), encoded by AOC1 or MAOB or MAOA.
- 6.9444e-05 prot_P19801 [extracellular] + pmet_HMR_8604 [cytosol] -> H+ [cytosol] + H2O2 [cytosol] + N4-acetylaminobutanal [cytosol] + NH3 [cytosol]. (No1), encoded by AOC1.
- H2O + N4-acetylaminobutanal + NAD+ -> pmet_HMR_8605 in the cytosol. (arm), encoded by ALDH3A2 or ALDH2 or ALDH1B1 or ALDH9A1 or ALDH7A1.
- 7.9365e-05 prot_P51648 [extracellular] + pmet_HMR_8605 [cytosol] -> 4-acetamidobutanoate [cytosol] + 2 H+ [cytosol] + NADH [cytosol]. (No1), encoded by ALDH3A2.
- 7.9365e-05 prot_P05091 [extracellular] + pmet_HMR_8605 [cytosol] -> 4-acetamidobutanoate [cytosol] + 2 H+ [cytosol] + NADH [cytosol]. (No2), encoded by ALDH2.
- 7.9365e-05 prot_P30837 [extracellular] + pmet_HMR_8605 [cytosol] -> 4-acetamidobutanoate [cytosol] + 2 H+ [cytosol] + NADH [cytosol]. (No3), encoded by ALDH1B1.
- 7.9365e-05 prot_P49189 [extracellular] + pmet_HMR_8605 [cytosol] -> 4-acetamidobutanoate [cytosol] + 2 H+ [cytosol] + NADH [cytosol]. (No4), encoded by ALDH9A1.
- 7.9365e-05 prot_P49419 [extracellular] + pmet_HMR_8605 [cytosol] -> 4-acetamidobutanoate [cytosol] + 2 H+ [cytosol] + NADH [cytosol]. (No5), encoded by ALDH7A1.
- pmet_HMR_8604 [cytosol] + 5.144e-05 prot_P27338 [extracellular] -> H+ [cytosol] + H2O2 [cytosol] + N4-acetylaminobutanal [cytosol] + NH3 [cytosol]. (No2), encoded by MAOB.
- pmet_HMR_8604 [cytosol] + 5.144e-05 prot_P21397 [extracellular] -> H+ [cytosol] + H2O2 [cytosol] + N4-acetylaminobutanal [cytosol] + NH3 [cytosol]. (No3), encoded by MAOA.
- 0.00032375 prot_Q96F10 [extracellular] + pmet_HMR_8603 [cytosol] -> CoA [cytosol] + H+ [cytosol] + N-acetylputrescine [cytosol]. (No2), encoded by SAT2.
- NAD+ [cytosol] + spermidine [cytosol] + 0.018519 prot_P49366 [extracellular] -> dehydrospermidine [cytosol] + H+ [cytosol] + NADH [cytosol]. (reversible) (No1), encoded by DHPS.
- dehydrospermidine [cytosol] + H+ [cytosol] + NADH [cytosol] + 0.005848 prot_P49366 [extracellular] -> NAD+ [cytosol] + spermidine [cytosol]. (No1), encoded by DHPS.
- dehydrospermidine [cytosol] + 0.005848 prot_P49366 [extracellular] -> 1,3-diaminopropane [cytosol] + 1-pyrroline [cytosol]. (reversible) (No1), encoded by DHPS.
- 1,3-diaminopropane [cytosol] + 1-pyrroline [cytosol] + 0.005848 prot_P49366 [extracellular] -> dehydrospermidine [cytosol]. (No1), encoded by DHPS.
- 4.9383e-06 prot_Q96F10 [extracellular] + pmet_HMR_6938 [cytosol] -> acetyl-CoA [cytosol] + spermidine [cytosol]. (No2), encoded by SAT2.
- 3.1928e-05 prot_Q96F10 [extracellular] + pmet_HMR_6938_REV [cytosol] -> CoA [cytosol] + H+ [cytosol] + N1-acetylspermidine [cytosol]. (reversible) (No2), encoded by SAT2.
- H+ + ornithine + 3.5704e-06 prot_P11926 -> CO2 + putrescine in the extracellular. (No1), encoded by ODC1.
- H2O + O2 + putrescine + 9.7466e-09 prot_P19801 -> 4-aminobutanal + H+ + H2O2 + NH3 in the extracellular. (No1), encoded by AOC1.
- H2O + O2 + spermine + 6.9444e-05 prot_P19801 -> H+ + H2O2 + NH3 + spermine monoaldehyde in the extracellular. (No1), encoded by AOC1.
- H2O + O2 + spermine monoaldehyde + 6.9444e-05 prot_P19801 -> H+ + H2O2 + NH3 + spermine dialdehyde in the extracellular. (No1), encoded by AOC1.
- H2O + O2 + spermidine + 2.4757e-08 prot_P19801 -> H+ + H2O2 + NH3 + spermidine monoaldehyde 1 in the extracellular. (No1), encoded by AOC1.
- H2O + O2 + spermidine monoaldehyde 1 + 6.9444e-05 prot_P19801 -> H+ + H2O2 + NH3 + spermidine dialdehyde in the extracellular. (No1), encoded by AOC1.
- H2O + O2 + spermidine + 2.4757e-08 prot_P19801 -> H+ + H2O2 + NH3 + spermidine monoaldehyde 2 in the extracellular. (No1), encoded by AOC1.
- H2O + O2 + spermidine monoaldehyde 2 + 6.9444e-05 prot_P19801 -> H+ + H2O2 + NH3 + spermidine dialdehyde in the extracellular. (No1), encoded by AOC1.
- arginine [mitochondria] + H2O [mitochondria] + 2.4539e-07 prot_P78540 [extracellular] -> ornithine [mitochondria] + urea [mitochondria]. (No1), encoded by ARG2.
- AKG [mitochondria] + ornithine [mitochondria] + 2.8534e-06 prot_P04181 [extracellular] -> glutamate [mitochondria] + L-glutamate 5-semialdehyde [mitochondria]. (No1), encoded by OAT.
- glutamate [mitochondria] + 2 H+ [mitochondria] + NADH [mitochondria] + 2.3148e-05 prot_P30038 [extracellular] -> H2O [mitochondria] + L-glutamate 5-semialdehyde [mitochondria] + NAD+ [mitochondria]. (No1), encoded by ALDH4A1.
- H2O [mitochondria] + L-glutamate 5-semialdehyde [mitochondria] + NAD+ [mitochondria] + 2.3148e-05 prot_P30038 [extracellular] -> glutamate [mitochondria] + 2 H+ [mitochondria] + NADH [mitochondria]. (reversible) (No1), encoded by ALDH4A1.
- ATP [mitochondria] + glutamate [mitochondria] + 3.1271e-06 prot_P54886 [extracellular] -> ADP [mitochondria] + glutamyl-5-phosphate [mitochondria]. (No1), encoded by ALDH18A1.
- glutamyl-5-phosphate [mitochondria] + H+ [mitochondria] + NADPH [mitochondria] + 3.1271e-06 prot_P54886 [extracellular] -> L-glutamate 5-semialdehyde [mitochondria] + NADP+ [mitochondria] + Pi [mitochondria]. (No1), encoded by ALDH18A1.
- glutamate [mitochondria] + L-glutamate 5-semialdehyde [mitochondria] + 2.8534e-06 prot_P04181 [extracellular] -> AKG [mitochondria] + ornithine [mitochondria]. (reversible) (No1), encoded by OAT.
- AKG + O2 + proline -> pmet_HMR_4777 in the mitochondria. (arm), encoded by P4HA2 or P4HA1.
- 3.5613e-05 prot_O15460 [extracellular] + pmet_HMR_4777 [mitochondria] -> CO2 [mitochondria] + succinate [mitochondria] + trans-4-hydroxy-L-proline [mitochondria]. (No1), encoded by P4HA2.
- NAD+ + trans-4-hydroxy-L-proline -> pmet_HMR_4779 in the mitochondria. (arm), encoded by PYCR3 or PYCR2 or PYCR1.
- 1.2742e-06 prot_Q53H96 [extracellular] + pmet_HMR_4779 [mitochondria] -> 2 H+ [mitochondria] + L-1-pyrroline-3-hydroxy-5-carboxylate [mitochondria] + NADH [mitochondria]. (No1), encoded by PYCR3.
- 2 H2O [mitochondria] + L-1-pyrroline-3-hydroxy-5-carboxylate [mitochondria] + NAD+ [mitochondria] + 2.3148e-05 prot_P30038 [extracellular] -> H+ [mitochondria] + L-erythro-4-hydroxyglutamate [mitochondria] + NADH [mitochondria]. (No1), encoded by ALDH4A1.
- AKG + L-erythro-4-hydroxyglutamate -> pmet_HMR_4786 in the mitochondria. (arm), encoded by GOT1 or GOT2.
- 8.6266e-07 prot_P17174 [extracellular] + pmet_HMR_4786 [mitochondria] -> 4-hydroxy-2-oxoglutarate [mitochondria] + glutamate [mitochondria]. (No1), encoded by GOT1.
- acetyl-CoA [mitochondria] + glutamate [mitochondria] + 7.2117e-05 prot_Q8N159 [extracellular] -> CoA [mitochondria] + H+ [mitochondria] + N-acetyl-L-glutamate [mitochondria]. (No1), encoded by NAGS.
- 6.3131e-07 prot_P00505 [extracellular] + pmet_HMR_4786 [mitochondria] -> 4-hydroxy-2-oxoglutarate [mitochondria] + glutamate [mitochondria]. (No2), encoded by GOT2.
- 2 H+ [mitochondria] + L-erythro-4-hydroxyglutamate [mitochondria] + NADH [mitochondria] + 2.3148e-05 prot_P30038 [extracellular] -> H2O [mitochondria] + L-4-hydroxyglutamate semialdehyde [mitochondria] + NAD+ [mitochondria]. (No1), encoded by ALDH4A1.
- L-4-hydroxyglutamate semialdehyde [mitochondria] + 2.3148e-05 prot_P30038 [extracellular] -> H+ [mitochondria] + H2O [mitochondria] + L-1-pyrroline-3-hydroxy-5-carboxylate [mitochondria]. (reversible) (No1), encoded by ALDH4A1.
- 2 H2O [mitochondria] + L-1-pyrroline-3-hydroxy-5-carboxylate [mitochondria] + NADP+ [mitochondria] + 9.2593e-05 prot_P30038 [extracellular] -> H+ [mitochondria] + L-erythro-4-hydroxyglutamate [mitochondria] + NADPH [mitochondria]. (No1), encoded by ALDH4A1.
- L-erythro-4-hydroxyglutamate [mitochondria] + OAA [mitochondria] + 6.3131e-07 prot_P00505 [extracellular] -> 4-hydroxy-2-oxoglutarate [mitochondria] + aspartate [mitochondria]. (No1), encoded by GOT2.
- H+ [mitochondria] + H2O [mitochondria] + L-1-pyrroline-3-hydroxy-5-carboxylate [mitochondria] + 2.3148e-05 prot_P30038 [extracellular] -> L-4-hydroxyglutamate semialdehyde [mitochondria]. (No1), encoded by ALDH4A1.
- H2O [mitochondria] + L-4-hydroxyglutamate semialdehyde [mitochondria] + NAD+ [mitochondria] + 2.3148e-05 prot_P30038 [extracellular] -> 2 H+ [mitochondria] + L-erythro-4-hydroxyglutamate [mitochondria] + NADH [mitochondria]. (reversible) (No1), encoded by ALDH4A1.
- 1.2742e-06 prot_Q96C36 [extracellular] + pmet_HMR_4779 [mitochondria] -> 2 H+ [mitochondria] + L-1-pyrroline-3-hydroxy-5-carboxylate [mitochondria] + NADH [mitochondria]. (No2), encoded by PYCR2.
- 1.2742e-06 prot_P32322 [extracellular] + pmet_HMR_4779 [mitochondria] -> 2 H+ [mitochondria] + L-1-pyrroline-3-hydroxy-5-carboxylate [mitochondria] + NADH [mitochondria]. (No3), encoded by PYCR1.
- NADP+ + trans-4-hydroxy-L-proline -> pmet_HMR_4781 in the mitochondria. (arm), encoded by PYCR3 or PYCR2 or PYCR1.
- 5.0505e-06 prot_Q53H96 [extracellular] + pmet_HMR_4781 [mitochondria] -> 2 H+ [mitochondria] + L-1-pyrroline-3-hydroxy-5-carboxylate [mitochondria] + NADPH [mitochondria]. (No1), encoded by PYCR3.
- 5.0505e-06 prot_Q96C36 [extracellular] + pmet_HMR_4781 [mitochondria] -> 2 H+ [mitochondria] + L-1-pyrroline-3-hydroxy-5-carboxylate [mitochondria] + NADPH [mitochondria]. (No2), encoded by PYCR2.
- 5.0505e-06 prot_P32322 [extracellular] + pmet_HMR_4781 [mitochondria] -> 2 H+ [mitochondria] + L-1-pyrroline-3-hydroxy-5-carboxylate [mitochondria] + NADPH [mitochondria]. (No3), encoded by PYCR1.
- 3.5613e-05 prot_P13674 [extracellular] + pmet_HMR_4777 [mitochondria] -> CO2 [mitochondria] + succinate [mitochondria] + trans-4-hydroxy-L-proline [mitochondria]. (No2), encoded by P4HA1.
- L-glutamate 5-semialdehyde [mitochondria] + 3.9683e-05 prot_P30038 [extracellular] -> 1-pyrroline-5-carboxylate [mitochondria] + H+ [mitochondria] + H2O [mitochondria]. (reversible) (No1), encoded by ALDH4A1.
- 1-pyrroline-5-carboxylate [mitochondria] + H+ [mitochondria] + H2O [mitochondria] + 0.00018519 prot_P30038 [extracellular] -> L-glutamate 5-semialdehyde [mitochondria]. (No1), encoded by ALDH4A1.
- 1-pyrroline-5-carboxylate + 2 H+ + NADH -> pmet_HMR_3837 in the mitochondria. (arm), encoded by PYCR3 or PYCR2 or PYCR1.
- 1.2742e-06 prot_Q53H96 [extracellular] + pmet_HMR_3837 [mitochondria] -> NAD+ [mitochondria] + proline [mitochondria]. (No1), encoded by PYCR3.
- FAD [mitochondria] + proline [mitochondria] + 8.2919e-06 prot_O43272 [extracellular] -> 1-pyrroline-5-carboxylate [mitochondria] + FADH2 [mitochondria] + H+ [mitochondria]. (No1), encoded by PRODH.
- 1-pyrroline-5-carboxylate [mitochondria] + H+ [mitochondria] + ubiquinol [mitochondria] + 8.2919e-06 prot_O43272 [extracellular] -> proline [mitochondria] + ubiquinone [mitochondria]. (No1), encoded by PRODH.
- proline [mitochondria] + ubiquinone [mitochondria] + 8.2919e-06 prot_O43272 [extracellular] -> 1-pyrroline-5-carboxylate [mitochondria] + H+ [mitochondria] + ubiquinol [mitochondria]. (reversible) (No1), encoded by PRODH.
- 1-pyrroline-5-carboxylate + 2 H+ + NADPH -> pmet_HMR_8609 in the mitochondria. (arm), encoded by PYCR3 or PYCR2 or PYCR1.
- 3.7538e-06 prot_Q53H96 [extracellular] + pmet_HMR_8609 [mitochondria] -> NADP+ [mitochondria] + proline [mitochondria]. (No1), encoded by PYCR3.
- 3.7538e-06 prot_Q96C36 [extracellular] + pmet_HMR_8609 [mitochondria] -> NADP+ [mitochondria] + proline [mitochondria]. (No2), encoded by PYCR2.
- 3.7538e-06 prot_P32322 [extracellular] + pmet_HMR_8609 [mitochondria] -> NADP+ [mitochondria] + proline [mitochondria]. (No3), encoded by PYCR1.
- 1.2742e-06 prot_Q96C36 [extracellular] + pmet_HMR_3837 [mitochondria] -> NAD+ [mitochondria] + proline [mitochondria]. (No2), encoded by PYCR2.
- 1.2742e-06 prot_P32322 [extracellular] + pmet_HMR_3837 [mitochondria] -> NAD+ [mitochondria] + proline [mitochondria]. (No3), encoded by PYCR1.
- arginine [cytosol] + H2O [cytosol] + 2.4539e-07 prot_P78540 [extracellular] -> ornithine [cytosol] + urea [cytosol]. (No1), encoded by ARG2.
- H+ [cytosol] + ornithine [cytosol] + 3.5704e-06 prot_P11926 [extracellular] -> CO2 [cytosol] + putrescine [cytosol]. (No1), encoded by ODC1.
- H2O [cytosol] + O2 [cytosol] + putrescine [cytosol] + 9.7466e-09 prot_P19801 [extracellular] -> 4-aminobutanal [cytosol] + H+ [cytosol] + H2O2 [cytosol] + NH3 [cytosol]. (No1), encoded by AOC1.
- acetate [cytosol] + ornithine [cytosol] + 1.5694e-06 prot_Q03154 [extracellular] -> H2O [cytosol] + N-acetylornithine [cytosol]. (reversible) (No1), encoded by ACY1.
- H2O [cytosol] + N-acetylornithine [cytosol] + 1.5694e-06 prot_Q03154 [extracellular] -> acetate [cytosol] + ornithine [cytosol]. (No1), encoded by ACY1.
- 1-pyrroline-5-carboxylate [cytosol] + H+ [cytosol] + H2O [cytosol] + 0.00018519 prot_P30038 [extracellular] -> L-glutamate 5-semialdehyde [cytosol]. (No1), encoded by ALDH4A1.
- L-glutamate 5-semialdehyde [cytosol] + 3.9683e-05 prot_P30038 [extracellular] -> 1-pyrroline-5-carboxylate [cytosol] + H+ [cytosol] + H2O [cytosol]. (reversible) (No1), encoded by ALDH4A1.
- 1-pyrroline-5-carboxylate + 2 H+ + NADPH -> pmet_HMR_3833 in the cytosol. (arm), encoded by PYCR3 or PYCR2 or PYCR1.
- pmet_HMR_3833 [cytosol] + 3.7538e-06 prot_Q53H96 [extracellular] -> NADP+ [cytosol] + proline [cytosol]. (No1), encoded by PYCR3.
- AKG + O2 + proline -> pmet_HMR_4776 in the cytosol. (arm), encoded by P4HA2 or P4HA1.
- pmet_HMR_4776 [cytosol] + 3.5613e-05 prot_O15460 [extracellular] -> CO2 [cytosol] + succinate [cytosol] + trans-4-hydroxy-L-proline [cytosol]. (No1), encoded by P4HA2.
- NAD+ + trans-4-hydroxy-L-proline -> pmet_HMR_4778 in the cytosol. (arm), encoded by PYCR3 or PYCR2 or PYCR1.
- 1.2742e-06 prot_Q53H96 [extracellular] + pmet_HMR_4778 [cytosol] -> 2 H+ [cytosol] + L-1-pyrroline-3-hydroxy-5-carboxylate [cytosol] + NADH [cytosol]. (No1), encoded by PYCR3.
- 1.2742e-06 prot_Q96C36 [extracellular] + pmet_HMR_4778 [cytosol] -> 2 H+ [cytosol] + L-1-pyrroline-3-hydroxy-5-carboxylate [cytosol] + NADH [cytosol]. (No2), encoded by PYCR2.
- 1.2742e-06 prot_P32322 [extracellular] + pmet_HMR_4778 [cytosol] -> 2 H+ [cytosol] + L-1-pyrroline-3-hydroxy-5-carboxylate [cytosol] + NADH [cytosol]. (No3), encoded by PYCR1.
- NADP+ + trans-4-hydroxy-L-proline -> pmet_HMR_4780 in the cytosol. (arm), encoded by PYCR3 or PYCR2 or PYCR1.
- 5.0505e-06 prot_Q53H96 [extracellular] + pmet_HMR_4780 [cytosol] -> 2 H+ [cytosol] + L-1-pyrroline-3-hydroxy-5-carboxylate [cytosol] + NADPH [cytosol]. (No1), encoded by PYCR3.
- 5.0505e-06 prot_Q96C36 [extracellular] + pmet_HMR_4780 [cytosol] -> 2 H+ [cytosol] + L-1-pyrroline-3-hydroxy-5-carboxylate [cytosol] + NADPH [cytosol]. (No2), encoded by PYCR2.
- 5.0505e-06 prot_P32322 [extracellular] + pmet_HMR_4780 [cytosol] -> 2 H+ [cytosol] + L-1-pyrroline-3-hydroxy-5-carboxylate [cytosol] + NADPH [cytosol]. (No3), encoded by PYCR1.
- pmet_HMR_4776 [cytosol] + 3.5613e-05 prot_P13674 [extracellular] -> CO2 [cytosol] + succinate [cytosol] + trans-4-hydroxy-L-proline [cytosol]. (No2), encoded by P4HA1.
- pmet_HMR_3833 [cytosol] + 3.7538e-06 prot_Q96C36 [extracellular] -> NADP+ [cytosol] + proline [cytosol]. (No2), encoded by PYCR2.
- pmet_HMR_3833 [cytosol] + 3.7538e-06 prot_P32322 [extracellular] -> NADP+ [cytosol] + proline [cytosol]. (No3), encoded by PYCR1.
- 1-pyrroline-5-carboxylate + 2 H+ + NADH -> pmet_HMR_3835 in the cytosol. (arm), encoded by PYCR3 or PYCR2 or PYCR1.
- 1.2742e-06 prot_Q53H96 [extracellular] + pmet_HMR_3835 [cytosol] -> NAD+ [cytosol] + proline [cytosol]. (No1), encoded by PYCR3.
- 1.2742e-06 prot_Q96C36 [extracellular] + pmet_HMR_3835 [cytosol] -> NAD+ [cytosol] + proline [cytosol]. (No2), encoded by PYCR2.
- 1.2742e-06 prot_P32322 [extracellular] + pmet_HMR_3835 [cytosol] -> NAD+ [cytosol] + proline [cytosol]. (No3), encoded by PYCR1.
- 2 N-(omega)-hydroxyarginine [cytosol] + NADPH [cytosol] + 2 O2 [cytosol] + 1.177e-05 prot_P29474 [extracellular] -> 2 citrulline [cytosol] + H+ [cytosol] + 2 H2O [cytosol] + NADP+ [cytosol] + 2 NO [cytosol]. (No1), encoded by NOS3.
- arginine [cytosol] + H+ [cytosol] + NADPH [cytosol] + O2 [cytosol] + 1.177e-05 prot_P29474 [extracellular] -> H2O [cytosol] + N-(omega)-hydroxyarginine [cytosol] + NADP+ [cytosol]. (No1), encoded by NOS3.
- H2O [cytosol] + N-(omega)-hydroxyarginine [cytosol] + NADP+ [cytosol] + 6.5669e-06 prot_P29474 [extracellular] -> arginine [cytosol] + H+ [cytosol] + NADPH [cytosol] + O2 [cytosol]. (reversible) (No1), encoded by NOS3.
- arginine [cytosol] + 2 NADPH [cytosol] + 2 O2 [cytosol] + 2.354e-05 prot_P29474 [extracellular] -> citrulline [cytosol] + 2 H2O [cytosol] + 2 NADP+ [cytosol] + NO [cytosol]. L-Arginine, NADPH:Oxygen Oxidoreductase (Nitric-Oxide-Forming) (No1), encoded by NOS3.
- 4-aminobutyrate [cytosol] + ATP [cytosol] + histidine [cytosol] + 5.9577e-05 prot_A5YM72 [extracellular] -> AMP [cytosol] + 2 H+ [cytosol] + homocarnosine [cytosol] + PPi [cytosol]. (No1), encoded by CARNS1.
- H+ [cytosol] + H2O [cytosol] + homocarnosine [cytosol] + 4.4803e-06 prot_Q96KP4 [extracellular] -> 4-aminobutyrate [cytosol] + histidine [cytosol]. (No1), encoded by CNDP2.
- ADP + creatine-phosphate + H+ -> pmet_HMR_8427 in the mitochondria. (arm), encoded by CKB or CKMT1A or CKMT1B.
- pmet_HMR_8427 [mitochondria] + 5.7475e-07 prot_P12277 [extracellular] -> ATP [mitochondria] + creatine [mitochondria]. (No1), encoded by CKB.
- ATP + creatine -> pmet_HMR_8427_REV in the mitochondria. (reversible) (arm), encoded by CKB or CKMT1A or CKMT1B.
- 6.6613e-07 prot_P12277 [extracellular] + pmet_HMR_8427_REV [mitochondria] -> ADP [mitochondria] + creatine-phosphate [mitochondria] + H+ [mitochondria]. (reversible) (No1), encoded by CKB.
- 6.6613e-07 prot_P12532 [extracellular] + pmet_HMR_8427_REV [mitochondria] -> ADP [mitochondria] + creatine-phosphate [mitochondria] + H+ [mitochondria]. (reversible) (No2), encoded by CKMT1A.
- pmet_HMR_8427 [mitochondria] + 5.7475e-07 prot_P12532 [extracellular] -> ATP [mitochondria] + creatine [mitochondria]. (No2), encoded by CKMT1A.